Pyruvate metabolism in an organism or community that the file does not name
Subsystem of E. coli iJR904 (bioasp/meneco-pp), a genome-scale metabolic model of an organism or community that the file does not name. It holds 5 reactions.
The model file names no subsystems; reactions are grouped by the subsystem or pathway that their identifiers have in BiGG, VMH, KEGG or MetaCyc, so a group may be only a fragment of its pathway.

- Acetaldehyde + CoA + NAD+ <-> H+ + Acetyl-CoA + NADH in the cytosol. Acetaldehyde dehydrogenase (acetylating) (EC 1.2.1.10), no gene assigned.
- Acetyl-CoA + Phosphate <-> Acetyl phosphate + CoA in the cytosol. Phosphotransacetylase (EC 2.3.1.8), no gene assigned.
- Acetate + ATP C10H12N5O13P3 <-> ADP C10H12N5O10P2 + Acetyl phosphate in the cytosol. Acetate kinase (EC 2.7.2.1, 2.7.2.15), no gene assigned.
- Acetate + ATP C10H12N5O13P3 + CoA -> Diphosphate + AMP C10H12N5O7P + Acetyl-CoA in the cytosol. Acetyl-CoA synthetase (EC 6.2.1.1), no gene assigned.
- H+ + Oxaloacetate -> Pyruvate + CO2 in the cytosol. Oxaloacetate decarboxylase (EC 1.1.1.38, 1.1.1.40, 4.1.1.3), no gene assigned.